A KEGG organism pathway
Organism: Vibrio vulnificus MO6-24/O (Prokaryotes > Bacteria > other Gammaproteobacteria > Vibrio)
Derived from the reference map by orthology, which does not show that the pathway is active here.
Only part of this genome's gene assignments is listed here.

## Reaction sequence 1
1. Nitrate => Nitrite. Nitrite + Acceptor + H2O <=> Nitrate + Reduced acceptor (R00798, EC 1.7.99.-). Catalysed by nitrate reductase (cytochrome): VVMO6_04096. Alternatively: 2 Ferrocytochrome + Nitrate <=> 2 Ferricytochrome + Nitrite + H2O (R03071, EC 1.9.6.1). Catalysed by nitrate reductase (cytochrome): VVMO6_04096.
2. Nitrite => Ammonia. Ammonia + 3 NAD+ + 2 H2O <=> Nitrite + 3 NADH + 3 H+ (R00787, EC 1.7.1.15). Catalysed by nitrite reductase (NADH) large subunit: VVMO6_03847, VVMO6_03866; nitrite reductase (NADH) small subunit: VVMO6_03846, VVMO6_03865. Alternatively: Ammonia + 2 H2O + 6 Ferricytochrome c <=> Nitrite + 6 Ferrocytochrome c + 6 H+ (R05712, EC 1.7.2.2). Catalysed by nitrite reductase (cytochrome c-552): VVMO6_01967.

## Further reactions
- Ammonia => L-Glutamine. ATP + L-Glutamate + Ammonia <=> ADP + Orthophosphate + L-Glutamine (R00253, EC 6.3.1.2). Catalysed by glutamine synthetase: VVMO6_02883.
- L-Glutamate <=> Ammonia. L-Glutamate + NAD+ + H2O <=> 2-Oxoglutarate + Ammonia + NADH + H+ (R00243, EC 1.4.1.2). Catalysed by glutamate dehydrogenase: VVMO6_01541.
- L-Glutamate <=> Ammonia. L-Glutamate + NADP+ + H2O <=> 2-Oxoglutarate + Ammonia + NADPH + H+ (R00248, EC 1.4.1.13). Catalysed by glutamate synthase (NADPH) large chain: VVMO6_02552, VVMO6_02554; glutamate synthase (NADPH) small chain: VVMO6_02553, VVMO6_02555.
- L-Glutamine => L-Glutamate. 2 L-Glutamate + NADP+ <=> L-Glutamine + 2-Oxoglutarate + NADPH + H+ (R00114, EC 1.4.1.13). Catalysed by glutamate synthase (NADPH) large chain: VVMO6_02552, VVMO6_02554; glutamate synthase (NADPH) small chain: VVMO6_02553, VVMO6_02555.
- CO2 => HCO3-. HCO3- + H+ <=> CO2 + H2O (R10092, EC 4.2.1.1). Catalysed by carbonic anhydrase: VVMO6_00537; carbonic anhydrase: VVMO6_03293.
- Hydroxylamine => Ammonia. Ammonia + NAD+ + H2O <=> Hydroxylamine + NADH + H+ (R00143, EC 1.7.99.1). Catalysed by hydroxylamine reductase: VVMO6_01810.

## Other genes on the map
- VVMO6_03869: nitrate ABC transporter nitrate-binding protein [K15576]
- VVMO6_03868: nitrate ABC transporter permease protein [K15577]
- VVMO6_03867: nitrate ABC transporter ATP-binding protein [K15578; EC 7.3.2.4]

This pathway is Nitrogen metabolism - Vibrio vulnificus MO6-24/O.
KEGG pathway vvm00910
Class: Metabolism > Energy metabolism

The biological process of the nitrogen cycle is a complex interplay among different microorganisms catalyzing different reactions, where nitrogen is found in various oxidation states ranging from +5 in nitrate to -3 in ammonia. The core nitrogen cycle involves four reduction pathways and two oxidation pathways. Nitrogen fixation is the process of reducing atmospheric molecular nitrogen to ammonia, a biologically useful reduced form incorporated into amino acids and other vital compounds. The ability of fixing atmospheric nitrogen by the nitrogenase enzyme complex is present in restricted prokaryotes (diazotrophs). The other reduction pathways are assimilatory nitrate reduction and dissimilatory nitrate reduction both for conversion to ammonia, and denitrification. Denitrification is a respiration in which nitrate or nitrite is reduced as a terminal electron acceptor under low oxygen or anoxic conditions, producing gaseous nitrogen compounds (N2, NO and N2O) to the atmosphere. The two oxidation pathways are nitrification and anaerobic ammonium oxidation (anammox). Nitrification is the oxidation of ammonia (NH3) with oxygen into nitrite followed by the oxidation of nitrite into nitrate. The first step is performed by ammonia-oxidizing microorganisms (e.g., Nitrosomonas and Nitrosococcus) and the second step by nitrite-oxidizing microorganisms (e.g., Nitrobacter). Anammox is a biochemical process of oxidizing ammonium (NH4+) into dinitrogen gas (N2) using nitrite as an electron acceptor. It occurs in the anammoxosome, a membrane bound compartment inside the cytoplasm, of anammox bacteria (e.g., Planctomycetes).

## Modules complete in this genome
- Dissimilatory nitrate reduction, nitrate => ammonia (M00530)
